AGORA2 Streptococcus pneumoniae GA47688: Purine synthesis
Organism: Streptococcus pneumoniae GA47688
11 reactions and 9 genes.

reaction | equation | compartment | EC | gene rule | PMID
ADSL1r: adenylsuccinate lyase | N6-(1,2-Dicarboxyethyl)-AMP ⇌ AMP + Fumarate | cytosol | 4.3.2.2 | SPAR103_RS03750 | -
ADSL2r: adenylosuccinate lyase | (S)-2-[5-Amino-1-(5-phospho-D-ribosyl)imidazole-4-carboxamido]succinate ⇌ 5-Amino-1-(5-Phospho-D-ribosyl)imidazole-4-carboxamide + Fumarate | cytosol | 4.3.2.2 | SPAR103_RS03750 | -
AICART: Phosphoribosylaminoimidazolecarboxamide Formyltransferase | 10-Formyltetrahydrofolate + 5-Amino-1-(5-Phospho-D-ribosyl)imidazole-4-carboxamide ⇌ 5-Formamido-1-(5-phospho-D-ribosyl)imidazole-4-carboxamide + 5,6,7,8-Tetrahydrofolate | cytosol | 2.1.2.3 | 760844.3.53_12.peg | -
IMPC: IMP Cyclohydrolase | H2O + IMP ⇌ 5-Formamido-1-(5-phospho-D-ribosyl)imidazole-4-carboxamide | cytosol | 2.1.2.3, 3.5.4.10 | 760844.3.53_12.peg | -
GLUPRT: Glutamine Phosphoribosyldiphosphate Amidotransferase | L-glutamine + H2O + 5-Phospho-alpha-D-ribose 1-diphosphate → L-glutamate + Diphosphate + 5-Phospho-beta-D-ribosylamine | cytosol | 2.4.2.14 | 760844.3.50.peg | -
PRAGS: phosphoribosylglycinamide synthetase | ATP + Glycine + 5-Phospho-beta-D-ribosylamine → ADP + N1-(5-Phospho-D-ribosyl)glycinamide + H+ + phosphate | cytosol | 6.3.4.13 | 760844.3.54.peg | -
GARFTi: phosphoribosylglycinamide formyltransferase, irreversible | 10-Formyltetrahydrofolate + N1-(5-Phospho-D-ribosyl)glycinamide → N2-Formyl-N1-(5-phospho-D-ribosyl)glycinamide + H+ + 5,6,7,8-Tetrahydrofolate | cytosol | 2.1.2.2 | 760844.3.52_3.peg | -
PRFGS: Phosphoribosylformylglycinamidine Synthase | ATP + N2-Formyl-N1-(5-phospho-D-ribosyl)glycinamide + L-glutamine + H2O → ADP + 2-(Formamido)-N1-(5-phospho-D-ribosyl)acetamidine + L-glutamate + H+ + phosphate | cytosol | 6.3.5.3 | 760844.3.49_5_6.peg or 760844.3.49_5_6.peg | -
PRAIS: phosphoribosylaminoimidazole synthase | ATP + 2-(Formamido)-N1-(5-phospho-D-ribosyl)acetamidine → ADP + 5-amino-1-(5-phospho-D-ribosyl)imidazole + 2 H+ + phosphate | cytosol | 6.3.3.1 | 760844.3.51_8.peg | -
AIRC4: Phosphoribosylaminoimidazole carboxylase | 5-amino-1-(5-phospho-D-ribosyl)imidazole + ATP + Bicarbonate → 5-amino-1-(5-phospho-D-ribosyl)imidazole-4-carboxylate + ADP + H+ + phosphate | cytosol | 4.1.1.21 | 760844.3.57_9.peg | -
PRASCSi: phosphoribosylaminoimidazolesuccinocarboxamide synthase | 5-amino-1-(5-phospho-D-ribosyl)imidazole-4-carboxylate + L-aspartate + ATP → (S)-2-[5-Amino-1-(5-phospho-D-ribosyl)imidazole-4-carboxamido]succinate + ADP + H+ + phosphate | cytosol | 6.3.2.6 | 760844.3.48_10.peg | -

Genes: SPAR103_RS03750, 760844.3.53_12.peg, 760844.3.57_9.peg, 760844.3.52_3.peg, 760844.3.50.peg, 760844.3.54.peg, 760844.3.51_8.peg, 760844.3.48_10.peg, 760844.3.49_5_6.peg